Cardiolipin Biosynthesis CL(15:0/12:0(3-OH)/15:0/12:0(3-OH)) (SMP0671083)

Organism: Escherichia coli (strain MS 21-1)
Category: Metabolite Pathway / Metabolic
Propagated by homology from SMP0641404

Summary
Phospholipids are membrane components in E. coli. The major phospholipids of E. coli are phosphatidylethanolamine, phosphatidylglycerol, and cardiolipin. All phospholipids contain sn-glycerol-3-phosphate esterified with fatty acids at the sn-1 and sn-2 positions. The reaction starts from a glycerone phosphate (dihydroxyacetone phosphate) produced in glycolysis. The glycerone phosphate is transformed into an sn-glycerol 3-phosphate (glycerol 3 phosphate) by NADPH-driven glycerol-3-phosphate dehydrogenase. sn-Glycerol 3-phosphate is transformed to a 1-acyl-sn-glycerol 3-phosphate (lysophosphatidic acid). This can be achieved by an sn-glycerol-3-phosphate acyltransferase that interacts either with a long-chain acyl-CoA or with an acyl-[acp]. The 1-acyl-sn-glycerol 3-phosphate is transformed into a 1,2-diacyl-sn-glycerol 3-phosphate (phosphatidic acid) through a 1-acylglycerol-3-phosphate O-acyltransferase. This compound is then converted into a CPD-diacylglycerol through a CTP phosphatidate cytididyltransferase. CPD-diacylglycerol can be transformed either into an L-1-phosphatidylserine or an L-1-phosphatidylglycerol-phosphate through a phosphatidylserine synthase or a phosphatidylglycerophosphate synthase, respectively. The L-1-phosphatidylserine transforms into L-1-phosphatidylethanolamine through a phosphatidylserine decarboxylase. On the other hand, L-1-phosphatidylglycerol-phosphate gets transformed into an L-1-phosphatidyl-glycerol through a phosphatidylglycerophosphatase. These 2 products combine to produce a cardiolipin and an ethanolamine. The L-1 phosphatidyl-glycerol can also interact with cardiolipin synthase resulting in a glycerol and a cardiolipin.